Biotin metabolism in Shewanella halifaxensis (strain HAW-EB4)
Subsystem of Path2Models BMID000000140779, a genome-scale metabolic model of Shewanella halifaxensis (strain HAW-EB4). It holds 16 reactions and 23 genes.
The model assigns no subsystems; reactions are grouped by the KEGG pathway of their KEGG reaction, so a group may be only a fragment of its pathway. Arrows are two-way because the pipeline did not curate directions.

1. Biotinyl-5'-AMP:apo-[carboxylase] ligase (AMP-forming), EC 6.3.4.10, 6.3.4.11, 6.3.4.15, 6.3.4.9
   H(+) + AMP + Holo-[carboxylase] ⇌ biotinyl-5'-AMP + Apo-[carboxylase]  (intracellular)
   Genes: Shal_4150
   KEGG R05145

2. biotin:CoA ligase (AMP-forming), EC 6.2.1.11, 6.3.4.10, 6.3.4.11, 6.3.4.15, 6.3.4.9
   H(+) + ATP + biotin ⇌ diphosphate(3-) + biotinyl-5'-AMP  (intracellular)
   Genes: Shal_4150
   KEGG R01074

3. 6-Carboxyhyxanoate:CoA ligase (AMP-forming), EC 6.2.1.14
   diphosphate(3-) + AMP + pimeloyl-CoA(5-) ⇌ CoA + pimelate(2-) + ATP  (intracellular)
   Genes: MetaCyc_GH1X_2568_MONOMER
   KEGG R03209

4. 7,8-Diaminononanoate:carbon-dioxide cyclo-ligase, EC 6.3.3.3
   3 H(+) + dethiobiotin(1-) + ADP + phosphate ⇌ 7,8-diaminononanoate cation + CO(2) + ATP  (intracellular)
   Genes: Shal_2474 or MetaCyc_GH1X_2566_MONOMER
   KEGG R03182

5. 6-Carboxyhexanoyl-CoA:L-alanine C-carboxyhexanoyltransferase (decarboxylating), EC 2.3.1.47
   H(+) + L-alanine zwitterion + pimeloyl-CoA(5-) ⇌ 8-amino-7-oxononanoic acid zwitterion + CoA + CO(2)  (intracellular)
   Genes: Shal_2476 or MetaCyc_GH1X_2568_MONOMER
   KEGG R03210

6. S-Adenosyl-L-methionine:8-amino-7-oxononanoate aminotransferase, EC 2.6.1.62
   8-amino-7-oxononanoic acid zwitterion + S-adenosyl-L-methionine ⇌ 7,8-diaminononanoate cation + S-adenosyl-4-methylthio-2-oxobutanoate  (intracellular)
   Genes: Shal_2478 or MetaCyc_GH1X_2570_MONOMER
   KEGG R03231

7. RXN-11484.c, EC 2.3.1.47
   8-amino-7-oxononanoic acid zwitterion + CO(2) + holo-[acyl-carrier protein] ⇌ Pimelyl-[acyl-carrier protein] + L-alanine zwitterion  (intracellular)
   Genes: Shal_2476
   KEGG R10124

8. pimelyl-[acyl-carrier protein] methyl ester hydrolase, EC 3.1.1.85
   Pimelyl-[acyl-carrier protein] + methanol ⇌ Pimelyl-[acyl-carrier protein] methyl ester + H2O  (intracellular)
   Genes: Shal_0244
   KEGG R09725

9. glutaryl-[acp]-methyl-ester:malonyl-[acyl-carrier protein] C-acyltransferase (decarboxylating), EC 2.3.1.179, 2.3.1.41
   CO(2) + holo-[acyl-carrier protein] + 3-Ketopimeloyl-[acp] methyl ester ⇌ carboxyacetyl-[acyl-carrier protein] + Glutaryl-[acp] methyl ester  (intracellular)
   Genes: Shal_0369 or Shal_2654 or Shal_0366 or Shal_1779
   KEGG R10119

10. S-adenosyl-L-methionine:malonyl-CoA O-methyltransferase, EC 2.1.1.197
   H(+) + S-adenosyl-L-homocysteine + Malonyl-[acp] methyl ester ⇌ S-adenosyl-L-methionine + carboxyacetyl-[acyl-carrier protein]  (intracellular)
   Genes: Shal_2475
   KEGG R09543

11. dethiobiotin:sulfur sulfurtransferase, EC 2.8.1.6
   2 H(+) + dethiobiotin(1-) + 2 S-adenosyl-L-methionine + 2 e(-) + a sulfur acceptor ⇌ biotin + 2 5'-deoxyadenosine + 2 L-methionine zwitterion  (intracellular)
   Genes: Shal_1413 or Shal_2477
   KEGG R01078

12. malonyl-[acyl-carrier protein]-methyl-ester:malonyl-[acyl-carrier protein] C-acyltransferase, EC 2.3.1.179, 2.3.1.41
   CO(2) + holo-[acyl-carrier protein] + 3-Ketoglutaryl-[acp] methyl ester ⇌ carboxyacetyl-[acyl-carrier protein] + Malonyl-[acp] methyl ester  (intracellular)
   Genes: Shal_0369 or Shal_2654 or Shal_0366 or Shal_1779
   KEGG R10115

13. 3-hydroxyglutaryl-[acp]-methyl-ester:NADP+ oxidoreductase, EC 1.1.1.100
   H(+) + NADPH + 3-Ketoglutaryl-[acp] methyl ester ⇌ NADP(+) + 3-Hydroxyglutaryl-[acp] methyl ester  (intracellular)
   Genes: Shal_0367 or Shal_1401 or Shal_1777 or Shal_2119 or Shal_2139 or Shal_2747 or Shal_2872
   KEGG R10116

14. 3-hydroxyglutaryl-[acp]-methyl-ester hydro-lyase, EC 4.2.1.59
   H2O + Enoylglutaryl-[acp] methyl ester ⇌ 3-Hydroxyglutaryl-[acp] methyl ester  (intracellular)
   Genes: Shal_2970
   KEGG R10117

15. 3-hydroxypimeloyl-[acp]-methyl-ester:NADP+ oxidoreductase, EC 1.1.1.100
   H(+) + NADPH + 3-Ketopimeloyl-[acp] methyl ester ⇌ NADP(+) + 3-Hydroxypimeloyl-[acp] methyl ester  (intracellular)
   Genes: Shal_0367 or Shal_1401 or Shal_1777 or Shal_2119 or Shal_2139 or Shal_2747 or Shal_2872
   KEGG R10120

16. 3-hydroxypimeloyl-[acp]-methyl-ester hydro-lyase, EC 4.2.1.59
   H2O + Enoylpimeloyl-[acp] methyl ester ⇌ 3-Hydroxypimeloyl-[acp] methyl ester  (intracellular)
   Genes: Shal_2970
   KEGG R10121